Phospholipid Biosynthesis CL(10:0/16:1(9Z)/18:0/22:1(9Z)) (PW757088)

Organism: Escherichia coli
Category: Metabolic

Description
Phospholipids are membrane components in E. coli. The major phospholipids of E. coli are phosphatidylethanolamine, phosphatidylglycerol and cardiolipin. All phospholipids contain sn-glycerol-3-phosphate esterified with fatty acids at the sn-1 and sn-2 positions. The reaction starts from a glycerone phosphate (dihydroxyacetone phosphate) produced in glycolysis. The glycerone phosphate is transformed to a sn-glycerol 3-phosphate (glycerol 3 phosphate) by NADPH driven glycerol-3-phosphate dehydrogenase. Sn-glycerol 3-phosphate is transformed to a 1-acyl-sn-glycerol 3-phosphate(1-oleyl-2-lyso-phosphatidate , 1-palmitoylglycerol 3-phosphate , 1-stearoyl-sn-glycerol 3-phosphate). This can be achieve by a sn-glycerol-3-phosphate 1-0-acyltransferase that interacts either with a long-chain acyl-CoA or with an acyl-[acp]. The 1-acyl-sn-glycerol 3-phosphate is transformed into a 1,2-diacyl-sn-glycerol 3-phosphate through a 1-acylglycerol-3-phosphate O-acyltransferase. This compound is then converted into a CPD-diacylglycerol through a CTP (phosphatidate cytididyltransferase. CPD-diacylglycerol can be transformed either to a L-1-phosphatidylserine or a L-1-phosphatidylglycerol-phosphate through a phosphatidylserine synthase or a phosphatidylglycerophosphate synthase respectively. The L-1-phosphatidylserine transforms into L-1-phosphatidylethanolamine through a phosphatidylserine decarboxylase, o the other hand L-1-phosphatidylglycerol-phosphate gets transformed into a L-1-phosphatidyl-glycerol through a phosphatidylglycerophosphatase. These 2 products combines produce a cardiolipin and a ethanolamine. The L-1 phosphatidyl-glycerol can also interact with cardiolipin synthase resulting in a glycerol and a cardiolipin.

References
PMID 26443744